Exchange and demand reactions in Homo sapiens
Subsystem of mitocore_updated_16_01 (prashantbajpai/metabolic-model-of-mitochondria), a genome-scale metabolic model of Homo sapiens. It holds 33 reactions.

Boundary reactions, cytosol, leaves the system: Biomass; Phosphocreatine; L-Glutamate; L-Glutamine; Fumarate; Succinate; Propanoate; Isocitrate; N-(L-Arginino)succinate; (S)-Malate; Oxaloacetate; 2-Oxoglutarate; 3-Mercaptolactate; Formate.
Boundary reactions, cytosol, both ways: HCO3-; D-Glucose; L-Arginine; H; Sulfite; Thiosulfate; Orthophosphate; Phosphatidylcholine; Acetaldehyde.
Boundary reactions, mitochondrion, leaves the system: Hexadecanoic acid.
Boundary reactions, cytosol, enters the system: L-Lysine; Folate.
Boundary reactions, mitochondrion, both ways: H.
Boundary reactions, cytosol, closed by default: NADH; NAD; L-2-Aminoadipate; Oxaloacetate.
Boundary reactions, mitochondrion, closed by default: NADH; NAD.